Nitrogen metabolism in Gardnerella sp. 30-4
Subsystem of 1840518.6 (emmamglass/bacterialvaginosis_interactions), a genome-scale metabolic model of Gardnerella sp. 30-4. It holds 3 reactions and 6 genes.
The model file names no subsystems; reactions are grouped by the subsystem or pathway that their identifiers have in BiGG, VMH, KEGG or MetaCyc, so a group may be only a fragment of its pathway.
The model names genes by KEGG entries, such as mah:MEALZ_2286. These are probably homologs, not this organism's own genes.

1. ammonium-hydroxide:NADP+ oxidoreductase, EC 1.7.1.4
   Nitrite + 3 NADH + 4 H+ -> NH4OH + H2O + 3 NAD  (cytosol)
   Genes: mah:MEALZ_2286

2. ATP:carbamate phosphotransferase, EC 2.7.2.2
   Carbamate + ATP <-> ADP + Carbamoylphosphate  (cytosol)
   Genes: gva:HMPREF0424_0917 or gva:HMPREF0424_0918 or haxi:HAALTHF_04080n

3. reduced ferredoxin:dinitrogen oxidoreductase (ATP-hydrolysing), EC 1.18.6.1
   N2 + 16 H2O + 16 ATP + 8 Reducedferredoxin <-> H2 + 16 ADP + 16 Phosphate + 2 NH3 + 6 H+ + 8 Oxidizedferredoxin  (cytosol)
   Genes: con:TQ29_04800 or mdv:C5Q96_04625